One subsystem of KBase model GCF_000723425.2, a genome-scale metabolic model of Mycobacterium marinum E11: 3 reactions and 53 genes.
The model file names no subsystems; reactions are grouped by the subsystem or pathway that their identifiers have in BiGG, VMH, KEGG or MetaCyc, so a group may be only a fragment of its pathway.

- NAD + BDOH <=> NADH + H+ + ACTN in the cytosol. (R,R)-Butane-2,3-diol:NAD+ oxidoreductase (EC 1.1.1.4), encoded by MMARE11_RS15980. KEGG R02946.
- ATP + CoA + Acetoacetate => PPi + AMP + H+ + Acetoacetyl-CoA in the cytosol. Acetoacetate:CoA ligase (AMP-forming) (EC 6.2.1.16), encoded by MMARE11_RS18495 or (fadD2 [MMARE11_RS02430] and MMARE11_RS13590 and MMARE11_RS22370 and MMARE11_RS02170 and car [MMARE11_RS14105] and fadD11 [MMARE11_RS11320] and fadD3 [MMARE11_RS24110] and fadD17 [MMARE11_RS23815] and MMARE11_RS08850 and MMARE11_RS23700 and fadD4 [MMARE11_RS02095] and fadD12 [MMARE11_RS10635] and MMARE11_RS16295 and MMARE11_RS15640 and MMARE11_RS20120 and MMARE11_RS09895 and MMARE11_RS02160 and MMARE11_RS17480 and MMARE11_RS12085 and MMARE11_RS15700 and MMARE11_RS11175 and car [MMARE11_RS10150] and MMARE11_RS12415 and fadD26 [MMARE11_RS08340] and MMARE11_RS25255 and MMARE11_RS09180 and fadD1 [MMARE11_RS12550] and fadD10 [MMARE11_RS01220] and MMARE11_RS03275 and MMARE11_RS00815 and MMARE11_RS05655 and MMARE11_RS01380 and MMARE11_RS18495 and MMARE11_RS12245 and fadD28 [MMARE11_RS08275] and MMARE11_RS15675 and fadD8 [MMARE11_RS04200] and MMARE11_RS14885 and MMARE11_RS05600 and MMARE11_RS01345 and MMARE11_RS08245 and MMARE11_RS18985 and MMARE11_RS21255 and MMARE11_RS07475 and MMARE11_RS09930 and MMARE11_RS18770 and fadD5 [MMARE11_RS01875] and MMARE11_RS18895 and MMARE11_RS12510 and MMARE11_RS15430 and MMARE11_RS23865 and MMARE11_RS15660). KEGG R01357.
- Acetyl-CoA + 4-Hydroxybutanoate <=> Acetate + 4-Hydroxybutyryl-CoA in the cytosol. acetyl-CoA: 4-hydroxybutanoate CoA transferase (EC 2.8.3.-), encoded by MMARE11_RS19700. KEGG R05336.

Subsystem: Butanoate metabolism